Inorganic Ion Transport and Metabolism in an organism or community that the file does not name
Subsystem of SRR9222458.asm1 (Gibbons-Lab/2021_microbiome_course_data), a genome-scale metabolic model of an organism or community that the file does not name. It holds 42 reactions and 44 genes.
The model file names no subsystems; reactions are grouped by the subsystem or pathway that their identifiers have in BiGG, VMH, KEGG or MetaCyc, so a group may be only a fragment of its pathway.

- Calcium [cytosol] + Sodium [periplasm] <-> Calcium [periplasm] + Sodium [cytosol]. Calcium / sodium antiporter (1:1), encoded by k141_54_79. Rhea 29255, 29256; MetaNetX MNXR96460.
- Chloride [periplasm] -> Chloride [cytosol]. Chloride ion transport in via diffusion (periplasm), no gene assigned.
- ATP [cytosol] + Copper [cytosol] + H2O [cytosol] -> ADP [cytosol] + Copper [periplasm] + H+ [cytosol] + Phosphate [cytosol]. Copper (Cu+2) ABC transporter (periplasm) (EC 3.6.3.4), encoded by k141_163_175 or k141_62_17. Rhea 10376, 10377; MetaNetX MNXR96950.
- Hydrogen cyanide + Thiosulfate -> H+ + Sulfite + Thiocyanate in the periplasm. Cyanide sulfurtransferase (periplasmic) (EC 2.8.1.1), encoded by k141_42_20. Rhea 16881, 16882; KEGG R01931; MetaNetX MNXR138187.
- ATP [cytosol] + Fe2+ [periplasm] + H2O [cytosol] -> ADP [cytosol] + Fe2+ [cytosol] + H+ [cytosol] + Phosphate [cytosol]. Iron (II) transport via ABC system (periplasm), encoded by k141_132_9 or k141_157_50 or k141_35_51. MetaNetX MNXR99504.
- ATP [cytosol] + Fe(III)dicitrate [periplasm] + H2O [cytosol] -> ADP [cytosol] + 2 Citrate [cytosol] + Iron (Fe3+) [cytosol] + H+ [cytosol] + Phosphate [cytosol]. Iron transport from ferric-dicitrate via ABC system (periplasm), encoded by k141_136_80 or (k141_136_80 and k141_163_120) or (k141_163_120 and k141_65_6) or (k141_136_79 and k141_136_80 and k141_136_81) or (k141_136_79 and k141_136_80 and k141_136_82). MetaNetX MNXR99508.
- ATP [cytosol] + Fe-enterobactin [periplasm] + H2O [cytosol] -> ADP [cytosol] + Fe-enterobactin [cytosol] + H+ [cytosol] + Phosphate [cytosol]. Fe-enterobactin transport via ABC system (periplasm) (EC 3.6.3.34), encoded by (k141_136_80 and k141_136_81 and k141_163_120) or (k141_136_81 and k141_163_119 and k141_163_120). MetaNetX MNXR99546.
- FADH2 + 2 Fe-enterobactin -> 2 Enterochelin + FAD + 2 Fe2+ + 2 H+ in the cytosol. Fe-enterobactin reduction (Fe(III)-unloading), no gene assigned. MetaNetX MNXR99543.
- Enterochelin [periplasm] + H+ [periplasm] -> Enterochelin [extracellular space] + H+ [cytosol]. Enterochelin transport (secretion periplasm), no gene assigned. MetaNetX MNXR99548.
- 4 Fe2+ + 4 H+ + O2 -> 4 Iron (Fe3+) + 2 H2O in the periplasm. Ferroxidase (EC 1.16.3.1), no gene assigned. Rhea 11148, 11149; KEGG R00078; MetaNetX MNXR99561.
- ATP [cytosol] + Iron (Fe3+) [periplasm] + H2O [cytosol] -> ADP [cytosol] + Iron (Fe3+) [cytosol] + H+ [cytosol] + Phosphate [cytosol]. Iron (III) transport via ABC system (periplasm to cytoplasm) (EC 3.6.3.30), encoded by k141_163_66. Rhea 12332, 12333; MetaNetX MNXR99525.
- Hydrogen sulfide + 2 O2 -> 2 H+ + Sulfate in the cytosol. Hydrogen sulfide oxidation, spontaneous (no gene). MetaNetX MNXR100493.
- ATP [cytosol] + H2O [cytosol] + Mercury charged 2 [cytosol] -> ADP [cytosol] + H+ [cytosol] + Mercury charged 2 [periplasm] + Phosphate [cytosol]. Mercury (Hg+2) ABC transporter (periplasm), encoded by k141_62_17. MetaNetX MNXR100623.
- Magnesium [periplasm] -> Magnesium [cytosol]. Magnesium (+2) transport in via diffusion, encoded by k141_132_24. Rhea 29827, 29828; MetaNetX MNXR101507.
- ATP [cytosol] + H2O [cytosol] + Magnesium [periplasm] -> ADP [cytosol] + H+ [cytosol] + Magnesium [cytosol] + Phosphate [cytosol]. Magnesium (Mg+2) ABC transporter (ubtake, periplasm) (EC 3.6.3.2), encoded by k141_132_24 or k141_66_7. Rhea 10260, 10261; MetaNetX MNXR101505.
- ATP [cytosol] + H2O [cytosol] + Manganese [periplasm] -> ADP [cytosol] + H+ [cytosol] + Manganese [cytosol] + Phosphate [cytosol]. Manganese Mn2 transport via ABC system periplasm (EC 3.6.3.35), encoded by k141_157_50 or k141_54_7. Rhea 17365, 17366; MetaNetX MNXR101680.
- H+ [periplasm] + Sodium [cytosol] -> H+ [cytosol] + Sodium [periplasm]. Sodium transport out via proton antiport (cytoplasm to periplasm), encoded by k141_65_41. Rhea 29419, 29420; MetaNetX MNXR101803.
- Ammonium [periplasm] <-> Ammonium [cytosol]. Ammonia reversible transport (periplasm), encoded by k141_138_28 (can also be spontaneous). Rhea 28747, 28748; MetaNetX MNXR101950.
- O2 [periplasm] <-> O2 [cytosol]. O2 transport via diffusion (periplasm), spontaneous (no gene). MetaNetX MNXR102090.
- Phosphate [cytosol] -> Phosphate [periplasm]. Phosphate export via facillated diffusion (periplasm), encoded by k141_163_309.
- ATP [cytosol] + H2O [cytosol] + Phosphate [periplasm] -> ADP [cytosol] + H+ [cytosol] + 2 Phosphate [cytosol]. Phosphate transport via ABC system (uptake, periplasm) (EC 3.6.3.27), encoded by (k141_138_38 and k141_138_40) or (k141_138_38 and k141_138_39 and k141_138_40). Rhea 24440, 24441; MetaNetX MNXR102870.
- ATP [cytosol] + H2O [cytosol] + Salmochelin-S4-Fe-III [periplasm] -> ADP [cytosol] + H+ [cytosol] + Phosphate [cytosol] + Salmochelin-S4-Fe-III [cytosol]. Salmochelin S4 Fe III transport via ABC system periplasm, encoded by (k141_136_80 and k141_136_81 and k141_163_120) or (k141_136_81 and k141_163_119 and k141_163_120). MetaNetX MNXR104256.
- FADH2 + 2 Salmochelin-S4-Fe-III -> FAD + 2 Fe2+ + 4 H+ + 2 Salmochelin-S4 in the cytosol. Salmochelin S4 Fe III reduction Fe III unloading, no gene assigned. MetaNetX MNXR104253.
- H+ [periplasm] + Salmochelin-S4 [periplasm] -> H+ [cytosol] + Salmochelin-S4 [extracellular space]. Salmochelin S4 transport secretion periplasm, no gene assigned. MetaNetX MNXR104261.
- Selenite [extracellular space] <-> Selenite [cytosol]. Selenite transport via diffusion, cytosol, no gene assigned. Rhea 34891, 34892; MetaNetX MNXR104325.
- ATP [cytosol] + H2O [cytosol] + Selenate [periplasm] -> ADP [cytosol] + H+ [cytosol] + Phosphate [cytosol] + Selenate [cytosol]. Selenatenate transport via ABC system (periplasm), encoded by k141_120_45 or k141_163_124 or k141_61_18 or (k141_120_45 and k141_12_52) or (k141_128_30 and k141_12_52 and k141_163_72).
- Menaquinol 8 + Selenate -> H2O + Menaquinone 8 + Selenite in the cytosol. Selenate reductase, encoded by k141_163_277. Rhea 34939, 34940; MetaNetX MNXR104323.
- 2 H+ [periplasm] + Selenate [periplasm] -> 2 H+ [cytosol] + Selenate [cytosol]. Selenate transport via proton symport (periplasm), encoded by (k141_128_30 and k141_12_52) or (k141_128_30 and k141_12_52 and k141_163_72) or (k141_12_52 and k141_133_45 and k141_163_72). MetaNetX MNXR104328.
- ATP [cytosol] + H2O [cytosol] + Selenite [periplasm] -> ADP [cytosol] + H+ [cytosol] + Phosphate [cytosol] + Selenite [cytosol]. Selenite ABC transporter (periplasm), encoded by k141_128_30 and k141_12_52 and k141_163_72.
- H+ [periplasm] + Selenite [periplasm] -> H+ [cytosol] + Selenite [cytosol]. Selenite transport via proton symport (periplasm), encoded by (k141_128_30 and k141_12_52) or (k141_128_30 and k141_12_52 and k141_163_72) or (k141_12_52 and k141_133_45 and k141_163_72). MetaNetX MNXR104445.
- ATP [cytosol] + H2O [cytosol] + Sulfate [periplasm] -> ADP [cytosol] + H+ [cytosol] + Phosphate [cytosol] + Sulfate [cytosol]. Sulfate transport via ABC system (periplasm) (EC 3.6.3.25), encoded by k141_126_20 or k141_12_51 or k141_12_52 or (k141_120_45 and k141_12_52) or (k141_128_30 and k141_12_52) or (k141_128_30 and k141_163_72) or (k141_12_52 and k141_54_83) or (k141_128_30 and k141_12_52 and k141_163_72) or (k141_12_52 and k141_133_45 and k141_163_72). Rhea 10192, 10193; MetaNetX MNXR104655.
- ATP [cytosol] + H2O [cytosol] + Thiosulfate [periplasm] -> ADP [cytosol] + H+ [cytosol] + Phosphate [cytosol] + Thiosulfate [cytosol]. Thiosulfate transport via ABC system (periplasm) (EC 3.6.3.25), encoded by k141_126_20 or (k141_120_45 and k141_12_52) or (k141_128_30 and k141_12_52) or (k141_128_30 and k141_163_72) or (k141_12_52 and k141_54_83) or (k141_128_30 and k141_12_52 and k141_163_72) or (k141_12_52 and k141_133_45 and k141_163_72). Rhea 29871, 29872; MetaNetX MNXR104964.
- ATP [cytosol] + Cadmium [cytosol] + H2O [cytosol] -> ADP [cytosol] + Cadmium [periplasm] + H+ [cytosol] + Phosphate [cytosol]. Cadmium (Cd+2) ABC transporter (periplasm) (EC 3.6.3.3, 3.6.3.46), encoded by k141_62_17 or k141_84_31. Rhea 12132, 12133; MetaNetX MNXR96495.
- Cadmium [periplasm] -> Cadmium [cytosol]. Cadmium (+2) transport in via permease (no H+), no gene assigned. Rhea 28707, 28708; MetaNetX MNXR96499.
- ATP [cytosol] + Co2+ [cytosol] + H2O [cytosol] -> ADP [cytosol] + Co2+ [periplasm] + H+ [cytosol] + Phosphate [cytosol]. Cobalt (Co+2) ABC transporter (periplasm), encoded by k141_62_17 or (k141_51_24 and k141_51_25 and k141_51_26). Rhea 32779, 32780; MetaNetX MNXR96819.
- ATP [cytosol] + Co2+ [periplasm] + H2O [cytosol] -> ADP [cytosol] + Co2+ [cytosol] + H+ [cytosol] + Phosphate [cytosol]. Cobalt II transport via ABC system periplasm I, encoded by k141_51_26 or (k141_51_24 and k141_51_25 and k141_51_26). Rhea 32779, 32780; MetaNetX MNXR96862.
- H+ [periplasm] + Potassium [periplasm] -> H+ [cytosol] + Potassium [cytosol]. Potassium transport in via proton symport (periplasm), encoded by k141_12_80 or k141_65_114 or k141_6_27 or (k141_65_113 and k141_65_114). Rhea 28490, 28491; MetaNetX MNXR100951.
- H+ [periplasm] + Potassium [cytosol] -> H+ [cytosol] + Potassium [periplasm]. Potassium transport out via proton antiport (periplasm), encoded by k141_65_41. Rhea 29467, 29468; MetaNetX MNXR100939.
- ATP [cytosol] + H2O [cytosol] + Nickel [cytosol] -> ADP [cytosol] + H+ [cytosol] + Nickel [periplasm] + Phosphate [cytosol]. Nickle (Ni+2) ABC transporter (periplasm) (EC 3.6.3.24), encoded by k141_62_17. Rhea 15557, 15558; MetaNetX MNXR101955.
- ATP [cytosol] + H2O [cytosol] + Nickel [periplasm] -> ADP [cytosol] + H+ [cytosol] + Nickel [cytosol] + Phosphate [cytosol]. Nickel transport via ABC system (uptake, periplasm) (EC 3.6.3.24), encoded by k141_113_47 or k141_51_26 or k141_66_7 or (k141_51_24 and k141_51_25 and k141_51_26). Rhea 15557, 15558; MetaNetX MNXR101959.
- ATP [cytosol] + H2O [cytosol] + Zinc [cytosol] -> ADP [cytosol] + H+ [cytosol] + Phosphate [cytosol] + Zinc [periplasm]. Zinc (Zn+2) ABC transporter, efflux (periplasm) (EC 3.6.3.5), encoded by k141_62_17 or k141_84_31. Rhea 20621, 20622; MetaNetX MNXR105277.
- ATP [cytosol] + H2O [cytosol] + Zinc [periplasm] -> ADP [cytosol] + H+ [cytosol] + Phosphate [cytosol] + Zinc [cytosol]. Zinc (Zn+2) transport via ABC system (periplasm) (EC 3.6.3.5), encoded by k141_163_66 or k141_54_7 or k141_65_6. Rhea 29795, 29796; MetaNetX MNXR105281.